One subsystem of SRR9220050.asm1 (Gibbons-Lab/2021_microbiome_course_data), a genome-scale metabolic model of an organism or community that the file does not name: 8 reactions and 2 genes.
The model file names no subsystems; reactions are grouped by the subsystem or pathway that their identifiers have in BiGG, VMH, KEGG or MetaCyc, so a group may be only a fragment of its pathway.

reaction | equation | compartment | EC | gene rule | PMID
NADH hydratase | H2O + NADH → (R)-NADHX | cytosol | - | k141_121_88 (can also be spontaneous) | -
NADHX epimerase | Adenosine 5'-(3-{5-[(2S)-5-carbamoyl-2-hydroxy-3,4-dihydropyridin-1-yl]-5-deoxy-?-D-ribofuranosyl} dihydrogen diphosphate) ⇌ (R)-NADHX | cytosol | - | k141_53_37 | -
NADH hydratase | H2O + NADH → Adenosine 5'-(3-{5-[(2S)-5-carbamoyl-2-hydroxy-3,4-dihydropyridin-1-yl]-5-deoxy-?-D-ribofuranosyl} dihydrogen diphosphate) | cytosol | - | k141_121_88 (can also be spontaneous) | -
NADHX dehydratase | ADP + Adenosine 5'-(3-{5-[(2S)-5-carbamoyl-2-hydroxy-3,4-dihydropyridin-1-yl]-5-deoxy-?-D-ribofuranosyl} dihydrogen diphosphate) → AMP + H+ + NADH + Phosphate | cytosol | - | k141_53_37 | -
NADPH hydratase | H2O + NADPH → (R)-NADPHX | cytosol | - | k141_121_88 (can also be spontaneous) | -
NADPHX epimerase | (R)-NADPHX ⇌ (S)-NADPHX | cytosol | - | k141_53_37 | -
NADPHX dehydratase | ADP + (S)-NADPHX → AMP + H+ + NADPH + Phosphate | cytosol | - | k141_53_37 | -
NADPH hydratase | H2O + NADPH → (S)-NADPHX | cytosol | - | k141_121_88 (can also be spontaneous) | -

Subsystem: Metabolite Repair